SRR9222308.asm1 (Gibbons-Lab/2021_microbiome_course_data): Nucleotide Metabolism
Organism: an organism or community that the file does not name
51 reactions and 22 genes.
The model file names no subsystems; reactions are grouped by the subsystem or pathway that their identifiers have in BiGG, VMH, KEGG or MetaCyc, so a group may be only a fragment of its pathway.

1. Adenylate kinase (Inorganic triphosphate) (ADK2), EC 2.7.4.3
   AMP + Inorganic triphosphate <-> ADP + Diphosphate  (cytosol)
   Genes: k79_101_56

2. Adenylate kinase (Inorganic triphosphate) (ADK2_1)
   AMP + Inorganic triphosphate <-> ADP + Diphosphate  (cytosol)
   Genes: k79_101_56

3. NCAIR synthetase and NCAIR mutase (AIRC4)
   5-amino-1-(5-phospho-D-ribosyl)imidazole + ATP + Bicarbonate -> 5-amino-1-(5-phospho-D-ribosyl)imidazole-4-carboxylate + ADP + H+ + Phosphate  (cytosol)
   Genes: k79_104_10 and k79_104_11

4. Aspartate carbamoyltransferase (ASPCT_2)
   L-Aspartate + Carbamoyl phosphate -> N-Carbamoyl-L-aspartate + H+ + Phosphate  (cytosol)
   Genes: k79_55_25

5. ATP pyridoxal 5'-phosphotransferase (ATPX5P)
   ATP + Pyridoxamine -> ADP + Pyridoxamine 5'-phosphate + H+  (cytosol)
   Genes: k79_106_23

6. DTTP cytidine 5'-phosphotransferase (CDDTPP)
   Cytidine + DTTP <-> CMP + DTDP + H+  (cytosol)
   Genes: k79_35_55

7. NAD kinase dTTP (NADKd)
   DTTP + NAD+ <-> DTDP + NADP+ + H+  (cytosol)
   Genes: k79_109_69

8. CMP deaminase (CMPDAi), EC 3.5.4.12
   CMP + H2O + H+ -> Ammonium + UMP  (cytosol)
   Genes: k79_27_8 or k79_41_7

9. CTP synthase  NH3 (CTPS1), EC 6.3.4.2
   ATP + Ammonium + UTP -> ADP + CTP + 2 H+ + Phosphate  (cytosol)
   Genes: k79_24_39

10. Cytidine kinase (ATP) (CYTDK1_1)
   ATP + Cytidine -> ADP + CMP + H+  (cytosol)
   Genes: k79_35_55

11. Cytidine kinase (GTP) (CYTDK2_1)
   Cytidine + GTP -> CMP + GDP + H+  (cytosol)
   Genes: k79_35_55

12. Cytidylate kinase (dCMP,dGTP) (CYTK11_1)
   Cytidine + DGTP <-> CMP + DGDP + H+  (cytosol)
   Genes: k79_35_55

13. DATP cytidine 5'-phosphotransferase (DACTPP)
   Cytidine + DATP -> CMP + DADP + H+  (cytosol)
   Genes: k79_35_55

14. Deoxyadenosine kinase (DADNK_1)
   ATP + Deoxyadenosine -> ADP + DAMP + H+  (cytosol)
   Genes: k79_27_5 or k79_27_6

15. DATP uridine 5'-phosphotransferase (DAUPP)
   DATP + Uridine -> DADP + UMP + H+  (cytosol)
   Genes: k79_35_55

16. DCTP cytidine 5'-phosphotransferase (DCPP)
   Cytidine + DCTP -> CMP + DCDP + H+  (cytosol)
   Genes: k79_35_55

17. ATP deoxyguanosine 5'-phosphotransferase (DGNSK_1)
   ATP + Deoxyguanosine -> ADP + DGMP + H+  (cytosol)
   Genes: k79_27_5 or k79_27_6

18. DGTP uridine 5'-phosphotransferase (DGUPP)
   DGTP + Uridine -> DGDP + UMP + H+  (cytosol)
   Genes: k79_35_55

19. Dihydoorotic acid dehydrogenase NAD (DHORD6)
   (S)-Dihydroorotate + NAD+ -> H+ + NADH + Orotate  (cytosol)
   Genes: k79_55_29 and k79_55_30

20. Deoxyribokinase (DRBK_1)
   ATP + Deoxyribose -> 2-Deoxy-D-ribose 5-phosphate + ADP + H+  (cytosol)
   Genes: k79_75_15

21. DTTP uridine 5'-phosphotransferase (DTUPP)
   DTTP + Uridine -> DTDP + UMP + H+  (cytosol)
   Genes: k79_35_55

22. DUTP cytidine 5'-phosphotransferase (DUCYTP)
   Cytidine + DUTP -> CMP + DUDP + H+  (cytosol)
   Genes: k79_35_55

23. DUTP uridine 5'-phosphotransferase (DUUPP)
   DUTP + Uridine -> DUDP + UMP + H+  (cytosol)
   Genes: k79_35_55

24. Glutamyl-tRNA synthetase (GLUTRS_3)
   ATP + L-Glutamate + TRNA (Glu) -> AMP + L-Glutamyl-tRNA(Glu) + Diphosphate  (cytosol)
   Genes: k79_101_10

25. 5-Methylcytosine aminohydrolase (MCSNAH), EC 3.5.4.1
   5-Methylcytosine + H2O + H+ -> Ammonium + Thymine  (cytosol)
   Genes: k79_27_8

26. Nucleoside triphosphate pyrophosphorylase (ditp) (NTPP10_1)
   DITP(4-) + H2O -> DIMP C10H12N4O7P + Diphosphate + H+  (cytosol)
   Genes: k79_74_12

27. Nucleoside triphosphate pyrophosphorylase (xtp) (NTPP11_1)
   H2O + XTP -> Diphosphate + Xanthosine 5'-phosphate + H+  (cytosol)
   Genes: k79_74_12

28. Nucleoside triphosphate pyrophosphorylase (dgtp) (NTPP1_1)
   DGTP + H2O -> DGMP + Diphosphate + H+  (cytosol)
   Genes: k79_74_12

29. Nucleoside triphosphate pyrophosphorylase (gtp) (NTPP2_1)
   GTP + H2O -> GMP + Diphosphate + H+  (cytosol)
   Genes: k79_74_12

30. Nucleoside triphosphate pyrophosphorylase (utp) (NTPP8_1)
   H2O + UTP -> Diphosphate + UMP + H+  (cytosol)
   Genes: k79_74_12

31. Nucleoside triphosphate pyrophosphorylase (itp) (NTPP9_1)
   H2O + ITP -> IMP + Diphosphate + H+  (cytosol)
   Genes: k79_74_12

32. Purine-nucleoside phosphorylase (Adenosine) (PUNP1_1)
   Adenosine + Phosphate <-> Adenine + Alpha-D-Ribose 1-phosphate  (cytosol)
   Genes: k79_83_61

33. Purine-nucleoside phosphorylase (Deoxyadenosine) (PUNP2_1)
   Deoxyadenosine + Phosphate <-> 2-Deoxy-D-ribose 1-phosphate + Adenine  (cytosol)
   Genes: k79_83_61

34. Deoxyuridine phosphorylase (DURIPP_1)
   Deoxyuridine + Phosphate <-> 2-Deoxy-D-ribose 1-phosphate + Uracil  (cytosol)
   Genes: k79_83_48 or k79_83_61

35. Purine-nucleoside phosphorylase (Deoxyguanosine) (PUNP4_1)
   Deoxyguanosine + Phosphate <-> 2-Deoxy-D-ribose 1-phosphate + Guanine  (cytosol)
   Genes: k79_83_61

36. Purine-nucleoside phosphorylase (Deoxyinosine) (PUNP6_1)
   Deoxyinosine + Phosphate <-> 2-Deoxy-D-ribose 1-phosphate + Hypoxanthine  (cytosol)
   Genes: k79_83_61

37. Purine-nucleoside phosphorylase (Inosine) (PUNP5_1)
   Inosine + Phosphate <-> Hypoxanthine + Alpha-D-Ribose 1-phosphate  (cytosol)
   Genes: k79_83_61

38. Purine-nucleoside phosphorylase (Xanthosine) (PUNP7_1)
   Phosphate + Xanthosine <-> Alpha-D-Ribose 1-phosphate + Xanthine  (cytosol)
   Genes: k79_83_61

39. Pyrimidine-nucleoside phosphorylase (cytosine) (PYNP1_1)
   Cytidine + Phosphate <-> Cytosine + Alpha-D-Ribose 1-phosphate  (cytosol)
   Genes: k79_83_48

40. Purine-nucleoside phosphorylase (Guanosine) (PUNP3_1)
   Guanosine + Phosphate -> Guanine + Alpha-D-Ribose 1-phosphate  (cytosol)
   Genes: k79_83_61

41. Pyrimidine-nucleoside phosphorylase (uracil) (PYNP2r_1)
   Phosphate + Uridine -> Alpha-D-Ribose 1-phosphate + Uracil  (cytosol)
   Genes: k79_83_48

42. Thymidine kinase (ATP:thymidine) (TMDK1_1)
   ATP + Thymidine -> ADP + DTMP + H+  (cytosol)
   Genes: k79_55_64

43. UTP cytidine 5'-phosphotransferase (UCPP)
   Cytidine + UTP -> CMP + UDP + H+  (cytosol)
   Genes: k79_35_55

44. DCTP uridine 5'-phosphotransferase (UDCTPP)
   DCTP + Uridine -> DCDP + UMP + H+  (cytosol)
   Genes: k79_35_55

45. UTP uridine 5'-phosphotransferase (UDUPP)
   Uridine + UTP -> UDP + UMP + H+  (cytosol)
   Genes: k79_35_55

46. Uridine kinase (ATP:Uridine) (URIK1_1)
   ATP + Uridine -> ADP + UMP + H+  (cytosol)
   Genes: k79_35_55

47. Uridine kinase (GTP:Uridine) (URIK2_1)
   GTP + Uridine -> GDP + UMP + H+  (cytosol)
   Genes: k79_35_55

48. Uridine kinase (ITP:Uridine) (URIK3_1)
   ITP + Uridine -> IDP + UMP + H+  (cytosol)
   Genes: k79_35_55

49. ITP cytidine 5'-phosphotransferase (UUPP)
   Cytidine + ITP -> CMP + IDP + H+  (cytosol)
   Genes: k79_83_30

50. Deoxyuridine kinase (ATP:Deoxyuridine) (DURIK1_1)
   ATP + Deoxyuridine -> ADP + DUMP + H+  (cytosol)
   Genes: k79_55_64

51. 5'-nucleotidase (dUMP) (NTD1_1)
   DUMP + H2O -> Deoxyuridine + Phosphate  (cytosol)
   Genes: k79_4_10 or k79_55_64

Genes: k79_101_56, k79_104_10, k79_104_11, k79_55_25, k79_106_23, k79_35_55, k79_27_8, k79_41_7, k79_24_39, k79_27_5, k79_27_6, k79_55_29, k79_55_30, k79_75_15, k79_55_64, k79_83_48, k79_83_61, k79_101_10, k79_109_69, k79_4_10, k79_74_12, k79_83_30